Cardiolipin Biosynthesis CL(22:5(7Z,10Z,13Z,16Z,19Z)/16:1(9Z)/22:5(7Z,10Z,13Z,16Z,19Z)/18:2(9Z,12Z)) (SMP0072475, PW073491)

Organism: Mus musculus
Category: Metabolic

Reactions
1. NADH + Dihydroxyacetone phosphate + Hydrogen Ion => NAD + Glycerol 3-phosphate; catalyst: Glycerol-3-phosphate dehydrogenase [NAD(+)], cytoplasmic (Gpd1)
2. Clupanodonoyl-CoA + Glycerol 3-phosphate => Coenzyme A + LPA(22:5(7Z,10Z,13Z,16Z,19Z)/0:0); catalyst: Glycerol-3-phosphate acyltransferase 1, mitochondrial (Gpam)
3. LPA(22:5(7Z,10Z,13Z,16Z,19Z)/0:0) + Palmitoleyl-CoA => Coenzyme A + PA(22:5(7Z,10Z,13Z,16Z,19Z)/16:1(9Z)); catalyst: 1-acyl-sn-glycerol-3-phosphate acyltransferase epsilon (Agpat5)
4. Transport: PA(22:5(7Z,10Z,13Z,16Z,19Z)/16:1(9Z)) [Mitochondrial Outer Membrane] => PA(22:5(7Z,10Z,13Z,16Z,19Z)/16:1(9Z)) [Mitochondrial Inner Membrane]
5. Cytidine triphosphate + PA(22:5(7Z,10Z,13Z,16Z,19Z)/16:1(9Z)) => Pyrophosphate + CDP-DG(22:5(7Z,10Z,13Z,16Z,19Z)/16:1(9Z)); catalyst: Phosphatidate cytidylyltransferase 2 (Cds2); EC 2.7.7.41
6. Glycerol 3-phosphate + CDP-DG(22:5(7Z,10Z,13Z,16Z,19Z)/16:1(9Z)) => Cytidine monophosphate + PGP(22:5(7Z,10Z,13Z,16Z,19Z)/16:1(9Z)); catalyst: CDP-diacylglycerol--glycerol-3-phosphate 3-phosphatidyltransferase, mitochondrial (Pgs1); EC 2.7.8.5
7. Water + PGP(22:5(7Z,10Z,13Z,16Z,19Z)/16:1(9Z)) => PG(22:5(7Z,10Z,13Z,16Z,19Z)/16:1(9Z)) + Phosphate; catalyst: Phosphatidylglycerophosphatase and protein-tyrosine phosphatase 1 (Ptpmt1)
8. CDP-DG(22:5(7Z,10Z,13Z,16Z,19Z)/18:2(9Z,12Z)) + PG(22:5(7Z,10Z,13Z,16Z,19Z)/16:1(9Z)) => Cytidine monophosphate + CL(22:5(7Z,10Z,13Z,16Z,19Z)/16:1(9Z)/22:5(7Z,10Z,13Z,16Z,19Z)/18:2(9Z,12Z)); catalyst: Cardiolipin synthase (CMP-forming) (Crls1)

Linked pathways
Glycolysis via Dihydroxyacetone phosphate

Proteins
Glycerol-3-phosphate acyltransferase 1, mitochondrial (Gpam, Q61586); Phosphatidylglycerophosphatase and protein-tyrosine phosphatase 1 (Ptpmt1, Q66GT5); CDP-diacylglycerol--glycerol-3-phosphate 3-phosphatidyltransferase, mitochondrial (Pgs1, Q8BHF7); Phosphatidate cytidylyltransferase 2 (Cds2, Q99L43); 1-acyl-sn-glycerol-3-phosphate acyltransferase epsilon (Agpat5, Q9D1E8); Cardiolipin synthase (CMP-forming) (Crls1, Q80ZM8); Glycerol-3-phosphate dehydrogenase [NAD(+)], cytoplasmic (Gpd1, P13707)

Metabolites
CDP-DG(22:5(7Z,10Z,13Z,16Z,19Z)/16:1(9Z)); CDP-DG(22:5(7Z,10Z,13Z,16Z,19Z)/18:2(9Z,12Z)); CL(22:5(7Z,10Z,13Z,16Z,19Z)/16:1(9Z)/22:5(7Z,10Z,13Z,16Z,19Z)/18:2(9Z,12Z)); Clupanodonoyl-CoA; Coenzyme A; Cytidine monophosphate; Cytidine triphosphate; Dihydroxyacetone phosphate; Glycerol 3-phosphate; Hydrogen Ion; LPA(22:5(7Z,10Z,13Z,16Z,19Z)/0:0); NAD; NADH; PA(22:5(7Z,10Z,13Z,16Z,19Z)/16:1(9Z)); PG(22:5(7Z,10Z,13Z,16Z,19Z)/16:1(9Z)); PGP(22:5(7Z,10Z,13Z,16Z,19Z)/16:1(9Z)); Palmitoleyl-CoA; Phosphate; Pyrophosphate; Water

Summary
Cardiolipin (CL) is an important component of the inner mitochondrial membrane where it constitutes about 20% of the total lipid composition. It is essential for the optimal function of numerous enzymes that are involved in mitochondrial energy metabolism (Wikipedia). Cardiolipin biosynthesis occurs mainly in the mitochondria, but there also exists an alternative synthesis route for CDP-diacylglycerol that takes place in the endoplasmic reticulum. This second route may supplement this pathway. All membrane-localized enzymes are coloured dark green in the image. First, dihydroxyacetone phosphate (or glycerone phosphate) from glycolysis is used by the cytosolic enzyme glycerol-3-phosphate dehydrogenase [NAD(+)] to synthesize sn-glycerol 3-phosphate. Second, the mitochondrial outer membrane enzyme glycerol-3-phosphate acyltransferase esterifies an acyl-group to the sn-1 position of sn-glycerol 3-phosphate to form 1-acyl-sn-glycerol 3-phosphate (lysophosphatidic acid or LPA). Third, the enzyme 1-acyl-sn-glycerol-3-phosphate acyltransferase converts LPA into phosphatidic acid (PA or 1,2-diacyl-sn-glycerol 3-phosphate) by esterifying an acyl-group to the sn-2 position of the glycerol backbone. PA is then transferred to the inner mitochondrial membrane to continue cardiolipin synthesis. Fourth, magnesium-dependent phosphatidate cytidylyltransferase catalyzes the conversion of PA into CDP-diacylglycerol. Fifth, CDP-diacylglycerol--glycerol-3-phosphate 3-phosphatidyltransferase synthesizes phosphatidylglycerophosphate (PGP). Sixth, phosphatidylglycerophosphatase and protein-tyrosine phosphatase dephosphorylates PGP to form phosphatidylglycerol (PG). Last, cardiolipin synthase catalyzes the synthesis of cardiolipin by transferring a phosphatidyl group from a second CDP-diacylglycerol to PG. It requires a divalent metal cation cofactor.